L_lactis_310 (DriesClose/Validation-PaRMMoSaHN): streptorubin B biosynthesis
Organism: an organism or community that the file does not name
47 reactions and 6 genes.

- H+ + NADH + (2E)-Dodecenoyl-[acp] → NAD + Dodecanoyl-ACP in the cytosol. Dodecanoyl-[acyl-carrier protein]:malonyl-CoA C-acyltransferase(decarboxylating, oxoacyl- and enoyl-reducing) (EC 1.3.1.9), encoded by MAHDIM_03195 or MAHDIM_04390.
- H+ + Dodecanoyl-ACP + Malonyl-acyl-carrierprotein- → CO2 + 3-oxotetradecanoyl-acp + ACP in the cytosol. dodecanoyl-[acyl-carrier-protein]:malonyl-[acyl-carrier-protein] C-acyltransferase (decarboxylating) (EC 2.3.1.180), encoded by MAHDIM_04390 or MAHDIM_04605 or MAHDIM_04625.
- Acetyl-CoA + ACP ⇌ CoA + Acetyl-ACP in the cytosol. acetyl-CoA:[acyl-carrier-protein] S-acetyltransferase (EC 2.3.1.180), encoded by MAHDIM_04390 or MAHDIM_04605.
- H+ + Malonyl-acyl-carrierprotein- + Acetyl-ACP → CO2 + Acetoacetyl-ACP + ACP in the cytosol. Acyl-[acyl-carrier-protein]:malonyl-[acyl-carrier-protein] C-acyltransferase (decarboxylating) (EC 2.3.1.180), encoded by MAHDIM_04390 or MAHDIM_04605 or MAHDIM_04625.
- (R)-3-Hydroxybutanoyl-[acyl-carrier protein] → H2O + But-2-enoyl-[acyl-carrier protein] in the cytosol. (3R)-3-Hydroxybutanoyl-[acyl-carrier-protein] hydro-lyase (EC 4.2.1.59, 4.2.1.58, 4.2.1.60, 4.2.1.61), encoded by MAHDIM_03190 or MAHDIM_04635.
- H+ + NADH + But-2-enoyl-[acyl-carrier protein] → NAD + Butyryl-ACP in the cytosol. Butyryl-[acyl-carrier protein]:malonyl-CoA C-acyltransferase(decarboxylating, oxoacyl- and enoyl-reducing) (EC 1.3.1.9), encoded by MAHDIM_03195 or MAHDIM_04390.
- H+ + Butyryl-ACP + Malonyl-acyl-carrierprotein- → CO2 + 3-Oxohexanoyl-[acp] + ACP in the cytosol. butyryl-[acyl-carrier protein]:malonyl-[acyl-carrier-protein] C-acyltransferase (decarboxylating) (EC 2.3.1.180), encoded by MAHDIM_04390 or MAHDIM_04605 or MAHDIM_04625.
- (R)-3-Hydroxyacyl-[acyl-carrier protein] ⇌ H2O + But-2-enoyl-[acyl-carrier protein] in the cytosol. 3-hydroxyacyl-[acyl-carrier-protein] dehydratase (n-C4:0) (EC 4.2.1.59, 4.2.1.58, 4.2.1.60, 4.2.1.61), encoded by MAHDIM_03190 or MAHDIM_04635.
- D-3-Hydroxyhexanoyl-[acp] ⇌ H2O + (2E)-Hexenoyl-[acp] in the cytosol. (3R)-3-Hydroxybutanoyl-[acyl-carrier-protein] hydro-lyase (EC 4.2.1.59, 4.2.1.58, 4.2.1.60, 4.2.1.61), encoded by MAHDIM_03190 or MAHDIM_04390 or MAHDIM_04635.
- H+ + NADH + (2E)-Hexenoyl-[acp] → NAD + Hexanoyl-ACP in the cytosol. Hexanoyl-[acyl-carrier protein]:malonyl-CoA C-acyltransferase(decarboxylating, oxoacyl- and enoyl-reducing) (EC 1.3.1.9), encoded by MAHDIM_03195 or MAHDIM_04390.
- H+ + Hexanoyl-ACP + Malonyl-acyl-carrierprotein- → CO2 + 3-oxooctanoyl-acp + ACP in the cytosol. hexanoyl-[acyl-carrier protein]:malonyl-[acyl-carrier-protein] C-acyltransferase (decarboxylating) (EC 2.3.1.180), encoded by MAHDIM_04390 or MAHDIM_04605 or MAHDIM_04625.
- R-3-hydroxypalmitoyl-acyl-carrierprotein- ⇌ H2O + (2E)-Hexadecenoyl-[acp] in the cytosol. (3R)-3-Hydroxypalmitoyl-[acyl-carrier-protein] hydro-lyase (EC 4.2.1.59, 4.2.1.58, 4.2.1.60, 4.2.1.61), encoded by MAHDIM_03190 or MAHDIM_04390 or MAHDIM_04635.
- H+ + NADH + (2E)-Hexadecenoyl-[acp] → NAD + hexadecanoyl-acp in the cytosol. Hexadecanoyl-[acyl-carrier protein]:malonyl-CoA C-acyltransferase(decarboxylating, oxoacyl- and enoyl-reducing) (EC 1.3.1.9), encoded by MAHDIM_03195 or MAHDIM_04390.
- H+ + NADH + (2E)-Hexadecenoyl-[acp] → NAD + Palmitoyl-ACP in the cytosol. trans hexadecenoyl-[acp] reductase (EC 1.3.1.9), encoded by MAHDIM_03195.
- H+ + Malonyl-acyl-carrierprotein- + Palmitoyl-ACP → CO2 + ACP + 3-Oxooctadecanoyl-[acyl-carrier protein] in the cytosol. 3-oxoacyl-[acyl-carrier-protein] synthase (n-C18:0) (EC 2.3.1.179, 2.3.1.41), encoded by MAHDIM_04625.
- (R)-3-Hydroxydecanoyl-[acyl-carrier protein] ⇌ H2O + (2E)-Decenoyl-[acp] in the cytosol. (3R)-3-Hydroxybutanoyl-[acyl-carrier-protein] hydro-lyase (EC 4.2.1.59, 4.2.1.58, 4.2.1.60, 4.2.1.61), encoded by MAHDIM_03190 or MAHDIM_04390 or MAHDIM_04635.
- H+ + NADH + (2E)-Decenoyl-[acp] → NAD + Decanoyl-ACP in the cytosol. Decanoyl-[acyl-carrier protein]:malonyl-CoA C-acyltransferase(decarboxylating, oxoacyl- and enoyl-reducing) (EC 1.3.1.9), encoded by MAHDIM_03195 or MAHDIM_04390.
- H+ + Decanoyl-ACP + Malonyl-acyl-carrierprotein- → CO2 + 3-oxododecanoyl-acp + ACP in the cytosol. Decanoyl-[acyl-carrier protein]:malonyl-[acyl-carrier-protein] C-acyltransferase (decarboxylating) (EC 2.3.1.180), encoded by MAHDIM_04390 or MAHDIM_04605 or MAHDIM_04625.
- (R)-3-Hydroxyoctanoyl-[acyl-carrier protein] → H2O + (2E)-Octenoyl-[acp] in the cytosol. (3R)-3-Hydroxybutanoyl-[acyl-carrier-protein] hydro-lyase (EC 4.2.1.59, 4.2.1.58, 4.2.1.60, 4.2.1.61), encoded by MAHDIM_03190 or MAHDIM_04390 or MAHDIM_04635.
- H+ + NADH + (2E)-Octenoyl-[acp] → NAD + Octanoyl-ACP in the cytosol. Octanoyl-[acyl-carrier protein]:malonyl-CoA C-acyltransferase(decarboxylating, oxoacyl- and enoyl-reducing) (EC 1.3.1.9), encoded by MAHDIM_03195 or MAHDIM_04390.
- H+ + Octanoyl-ACP + Malonyl-acyl-carrierprotein- → CO2 + 3-oxodecanoyl-acp + ACP in the cytosol. Octanoyl-[acyl-carrier protein]:malonyl-[acyl-carrier-protein] C-acyltransferase (decarboxylating) (EC 2.3.1.180), encoded by MAHDIM_04390 or MAHDIM_04605 or MAHDIM_04625.
- HMA ⇌ H2O + (2E)-Tetradecenoyl-[acp] in the cytosol. (3R)-3-Hydroxypalmitoyl-[acyl-carrier-protein] hydro-lyase (EC 4.2.1.59, 4.2.1.58, 4.2.1.60, 4.2.1.61), encoded by MAHDIM_03190 or MAHDIM_04390 or MAHDIM_04635.
- H+ + NADH + (2E)-Tetradecenoyl-[acp] → NAD + Myristoyl-ACP in the cytosol. Tetradecanoyl-[acyl-carrier protein]:malonyl-CoA C-acyltransferase(decarboxylating, oxoacyl- and enoyl-reducing) (EC 1.3.1.9), encoded by MAHDIM_03195 or MAHDIM_04390.
- H+ + Myristoyl-ACP + Malonyl-acyl-carrierprotein- → CO2 + 3-oxohexadecanoyl-acp + ACP in the cytosol. Tetradecanoyl-[acyl-carrier protein]:malonyl-[acyl-carrier-protein] C-acyltransferase (decarboxylating) (EC 2.3.1.180), encoded by MAHDIM_04390 or MAHDIM_04605 or MAHDIM_04625.
- H+ + NADH + trans-2,3-Dehydroacyl-[acyl-carrier protein] → NAD + Acyl-[acyl-carrier protein] in the cytosol. acyl-[acyl-carrier-protein]:NAD+ oxidoreductase (EC 1.3.1.9), encoded by MAHDIM_03195.
- R-3-hydroxypalmitoyl-acyl-carrierprotein- ⇌ H2O + 2-Hexadecenoyl-[acyl-carrier protein] in the cytosol. (3R)-3-Hydroxypalmitoyl-[acyl-carrier protein] hydro-lyase (EC 4.2.1.59, 4.2.1.58, 4.2.1.60, 4.2.1.61), encoded by MAHDIM_03190 or MAHDIM_04635.
- H+ + NADH + (2E)-Octadecenoyl-[acp] → NAD + Stearoyl-[acyl-carrier protein] in the cytosol. rxn07579 (EC 1.3.1.9), encoded by MAHDIM_03195.
- (R)-3-hydroxy-cis-dodec-5-enoyl-[acyl-carrier protein] → H2O + trans-3-cis-5-dodecenoyl-[acyl-carrier protein] in the cytosol. 3-hydroxyacyl-[acyl-carrier-protein] dehydratase (n-C12:1) (EC 4.2.1.59, 4.2.1.58, 4.2.1.60, 4.2.1.61), encoded by MAHDIM_03190 or MAHDIM_04635.
- H+ + NADH + trans-3-cis-5-dodecenoyl-[acyl-carrier protein] ⇌ NAD + cis-dodec-5-enoyl-[acyl-carrier protein] in the cytosol. enoyl-[acyl-carrier-protein] reductase (NADH) (n-C12:1) (EC 1.3.1.9), encoded by MAHDIM_03195.
- H+ + Malonyl-acyl-carrierprotein- + cis-dodec-5-enoyl-[acyl-carrier protein] → CO2 + ACP + 3-oxo-cis-myristol-7-eoyl-[acyl-carrier protein] in the cytosol. 3-oxoacyl-[acyl-carrier-protein] synthase (n-C14:1) (EC 2.3.1.179, 2.3.1.41), encoded by MAHDIM_04625.
- (R)-3-hydroxy-cis-myristol-7-eoyl-[acyl-carrier protein] → H2O + trans-3-cis-7-myristoleoyl-[acyl-carrier protein] in the cytosol. 3-hydroxyacyl-[acyl-carrier-protein] dehydratase (n-C14:1) (EC 4.2.1.59, 4.2.1.58, 4.2.1.60, 4.2.1.61), encoded by MAHDIM_03190 or MAHDIM_04635.
- H+ + NADH + trans-3-cis-7-myristoleoyl-[acyl-carrier protein] ⇌ NAD + Tetradecenoyl-ACP in the cytosol. enoyl-[acyl-carrier-protein] reductase (NADH) (n-C14:1) (EC 1.3.1.9), encoded by MAHDIM_03195.
- H+ + Malonyl-acyl-carrierprotein- + Tetradecenoyl-ACP → CO2 + ACP + 3-oxo-cis-palm-9-eoyl-[acyl-carrier protein] in the cytosol. 3-oxoacyl-[acyl-carrier-protein] synthase (n-C16:1) (EC 2.3.1.179, 2.3.1.41), encoded by MAHDIM_04625.
- (R)-3-hydroxy-cis-palm-9-eoyl-[acyl-carrier protein] → H2O + trans-3-cis-9-palmitoleoyl-[acyl-carrier protein] in the cytosol. 3-hydroxyacyl-[acyl-carrier-protein] dehydratase (n-C16:1) (EC 4.2.1.59, 4.2.1.58, 4.2.1.60, 4.2.1.61), encoded by MAHDIM_03190 or MAHDIM_04635.
- H+ + NADH + trans-3-cis-9-palmitoleoyl-[acyl-carrier protein] ⇌ NAD + Hexadecenoyl-ACP in the cytosol. enoyl-[acyl-carrier-protein] reductase (NADH) (n-C16:1) (EC 1.3.1.9), encoded by MAHDIM_03195.
- H+ + Malonyl-acyl-carrierprotein- + Hexadecenoyl-ACP → CO2 + ACP + 3-oxo-cis-vacc-11-enoyl-[acyl-carrier protein] in the cytosol. 3-oxoacyl-[acyl-carrier-protein] synthase (n-C18:1) (EC 2.3.1.179, 2.3.1.41), encoded by MAHDIM_04625.
- R-3-Hydroxyoctadecanoyl-acyl-carrierprotein- → H2O + trans-octadec-2-enoyl-[acyl-carrier protein] in the cytosol. 3-hydroxyacyl-[acyl-carrier-protein] dehydratase (n-C18:0) (EC 4.2.1.59, 4.2.1.58, 4.2.1.60, 4.2.1.61), encoded by MAHDIM_03190 or MAHDIM_04635.
- (R)-3-hydroxy-cis-vacc-11-enoyl-[acyl-carrier protein] → H2O + trans-3-cis-11-vacceoyl-[acyl-carrier protein] in the cytosol. 3-hydroxyacyl-[acyl-carrier-protein] dehydratase (n-C18:1) (EC 4.2.1.59, 4.2.1.58, 4.2.1.60, 4.2.1.61), encoded by MAHDIM_03190 or MAHDIM_04635.
- H+ + NADH + trans-3-cis-11-vacceoyl-[acyl-carrier protein] ⇌ NAD + Octadecenoyl-ACP in the cytosol. enoyl-[acyl-carrier-protein] reductase (NADH) (n-C18:1) (EC 1.3.1.9), encoded by MAHDIM_03195.
- H+ + Malonyl-acyl-carrierprotein- + cis-dec-3-enoyl-[acyl-carrier protein] → CO2 + ACP + 3-oxo-cis-dodec-5-enoyl-[acyl-carrier protein] in the cytosol. 3-oxoacyl-[acyl-carrier-protein] synthase (n-C12:1) (EC 2.3.1.179, 2.3.1.41), encoded by MAHDIM_04625.
- H+ + Acetyl-CoA + Malonyl-acyl-carrierprotein- → CO2 + CoA + Acetoacetyl-ACP in the cytosol. beta-ketoacyl-ACP synthase (2) (EC 2.3.1.180), encoded by MAHDIM_04605.
- 12 H+ + 8 NADPH + 4 Malonyl-acyl-carrierprotein- + Iso-C6:0 ACP → 4 H2O + 4 CO2 + 8 NADP + 4 ACP + Iso-C14:0 ACP in the cytosol. b-ketoacyl synthetase (Iso-C14:0) (EC 2.3.1.179, 2.3.1.41), encoded by MAHDIM_04625.
- 12 H+ + 8 NADPH + 4 Malonyl-acyl-carrierprotein- + Iso-C7:0 ACP → 4 H2O + 4 CO2 + 8 NADP + 4 ACP + iso-C15:0 ACP in the cytosol. b-ketoacyl synthetase (Iso-C15:0) (EC 2.3.1.179, 2.3.1.41), encoded by MAHDIM_04625.
- 15 H+ + 10 NADPH + 5 Malonyl-acyl-carrierprotein- + Fatty Acid (n-C5:0 ACP) → 5 H2O + 5 CO2 + 10 NADP + 5 ACP + pentadecanoyl-ACP (n-C15:0ACP) in the cytosol. b-ketoacyl synthetase (C15:0) (EC 2.3.1.179, 2.3.1.41), encoded by MAHDIM_04625.
- 15 H+ + 10 NADPH + 5 Malonyl-acyl-carrierprotein- + Iso-C6:0 ACP → 5 H2O + 5 CO2 + 10 NADP + 5 ACP + Iso-C16:0 ACP in the cytosol. b-ketoacyl synthetase (Iso-C16:0) (EC 2.3.1.179, 2.3.1.41), encoded by MAHDIM_04625.
- 18 H+ + 12 NADPH + 6 Malonyl-acyl-carrierprotein- + Fatty Acid (n-C5:0 ACP) → 6 H2O + 6 CO2 + 12 NADP + 6 ACP + heptadecanoyl-ACP (n-C17:0ACP) in the cytosol. b-ketoacyl synthetase (C17:0) (EC 2.3.1.179, 2.3.1.41), encoded by MAHDIM_04625.
- H+ + Malonyl-acyl-carrierprotein- → CO2 + Acetyl-ACP in the cytosol. MALONYL-ACPDECARBOX-RXN (EC 2.3.1.179, 2.3.1.41), encoded by MAHDIM_04625.